Starch and sucrose metabolism in Limosilactobacillus reuteri
Subsystem of Lactobacillus reuteri strain 105d (Tjmoutinho/Lactobacillus), a genome-scale metabolic model of Limosilactobacillus reuteri. It holds 6 reactions and 5 genes.
The model file names no subsystems; reactions are grouped by the subsystem or pathway that their identifiers have in BiGG, VMH, KEGG or MetaCyc, so a group may be only a fragment of its pathway.

1. alpha,alpha-Trehalose:orthophosphate beta-D-glucosyltransferase (rxn01966_c), EC 2.4.1.64
   Phosphate + TRHL ⇌ D-Glucose + beta-D-Glucose 1-phosphate  (cytosol)
   Genes: 1598_._343_._peg_._1148

2. Maltose:phosphate 1-beta-D-glucosyltransferase (rxn01132_c), EC 2.4.1.8
   Phosphate + Maltose ⇌ D-Glucose + beta-D-Glucose 1-phosphate  (cytosol)
   Genes: 1598_._343_._peg_._1148

3. Maltodextrin glucosidase (maltotriose) (rxn05746_c), EC 2.4.1.8, 3.2.1.20
   H2O + Amylotriose ⇌ D-Glucose + Maltose  (cytosol)
   Genes: 1598_._343_._peg_._1123

4. maltose glucohydrolase (rxn00022_c), EC 3.2.1.20
   H2O + Maltose → 2 D-Glucose  (cytosol)
   Genes: 1598_._343_._peg_._1123 or 1598_._343_._peg_._565

5. beta-D-Glucose 1-phosphate 1,6-phosphomutase (rxn01967_c), EC 5.4.2.6
   beta-D-Glucose 1-phosphate ⇌ beta-D-Glucose 6-phosphate  (cytosol)
   Genes: 1598_._343_._peg_._1147 or 1598_._343_._peg_._1147

6. sucrose:phosphate alpha-D-glucosyltransferase (rxn00577_c), EC 2.4.1.7
   Phosphate + Sucrose ⇌ D-Fructose + Glucose-1-phosphate  (cytosol)
   Genes: 1598_._343_._peg_._80

Genes: 1598_._343_._peg_._1123, 1598_._343_._peg_._565, 1598_._343_._peg_._1148, 1598_._343_._peg_._1147, 1598_._343_._peg_._80